One subsystem of iPfu, Genome-scale metabolic model of Pyrococcus furiosus Strain DSM 3638 (zhanglab/GEM-iPfu), a genome-scale metabolic model of an organism or community that the file does not name: 5 reactions and 3 genes.

- H2O + AMP => alpha-D-Ribose 5-phosphate (R5P) + Adenine in the cytosol. AMP phosphoribohydrolase (EC 3.2.2.4), encoded by PF0166.
- ATP + alpha-D-Ribose 5-phosphate (R5P) => AMP + 5-Phospho-alpha-D-ribose 1-diphosphate (PRPP) in the cytosol. ATP:D-ribose-5-phosphate diphosphotransferase (EC 2.7.6.1), encoded by PF0236.
- H2O + ITP => Diphosphate + IMP in the cytosol. Inosine 5-triphosphate pyrophosphohydrolase (EC 3.6.1.8), encoded by PF0249. PMID 10404228. "Biochemical analysis shows that this enzyme in Methanocaldococcus jannaschii (MJ_0226) is a novel nucleotide triphosphatase that can efficiently hydrolyze nonstandard nucleotides such as XTP to XMP or ITP to IMP, but not the standard nucleotides. Xanthine triphosphate (XTP) is so far the best substrate for Mj0226 protein, followed by ITP, GTP or dGTP, both of which are hydrolyzed ~100-fold less efficiently than XTP, and, finally, ATP, CTP, and TTP, which are hydrolyzed the least well. dITP is proposed to be similar to ITP. [pmid:10404228]"
- H2O + IMP <=> 5-Formamido-1-(5-phospho-D-ribosyl)imidazole-4-carboxamide in the cytosol. IMP cyclohydrolase (PurO?) (EC 3.5.4.10), no gene assigned. PMID 22168471. "Gapfill for producing IMP from FAICAR, the enzyme (ec:3.5.4.10) lost in Pfu, but occurred in A501. Pyrococcus furiosus, as well as P. abyssi, P. horikoshii and T. sibiricus, are apparently purine-biosynthesizing organisms with no evidence of any known IMP cyclohydrolase gene. (pmid:22168471). Required for the production of biomass in Pfu"
- H2O + dITP => Diphosphate + 2'-Deoxyinosine 5'-phosphate in the cytosol. 2'-Deoxyinosine-5'-triphosphate pyrophosphohydrolase (dITPase) (EC 3.6.1.66), encoded by PF0249. PMID 10404228. "Biochemical analysis shows that this enzyme in Methanocaldococcus jannaschii (MJ_0226) is a novel nucleotide triphosphatase that can efficiently hydrolyze nonstandard nucleotides such as XTP to XMP or ITP to IMP, but not the standard nucleotides. Xanthine triphosphate (XTP) is so far the best substrate for Mj0226 protein, followed by ITP, GTP or dGTP, both of which are hydrolyzed ~100-fold less efficiently than XTP, and, finally, ATP, CTP, and TTP, which are hydrolyzed the least well. dITP is proposed to be similar to ITP. [pmid:10404228]"

Genes: PF0166, PF0249, PF0236

Subsystem: "Nucleotide metabolism, Purine metabolism"